One subsystem of AGORA 1.03 Brevibacterium massiliense 5401308, a genome-scale metabolic model of Brevibacterium massiliense 5401308: 18 reactions and 17 genes.

1. 1-Pyrroline-4-hydroxy-2-carboxylate aminohydrolase (decyclizing)
   1-Pyrroline-4-hydroxy-2-carboxylate + H2O + H+ ⇌ 2,5-Dioxopentanoate + Ammonium  (cytosol)
   Genes: g.25151.CDS.926

2. N-acetylornithine carbamoyltransferase
   N(2)-acetyl-L-ornithine + Carbamoyl phosphate → N-Acetyl-L-citrulline + phosphate  (cytosol)
   Genes: 1176165.3.peg.928

3. acetylornithine transaminase, EC 2.6.1.11
   N(2)-acetyl-L-ornithine + 2-Oxoglutarate ⇌ 2-acetamido-5-oxopentanoate + L-glutamate(1-)  (cytosol)
   Genes: 1176165.3.peg.927

4. glutamate 5-kinase, EC 2.7.2.11
   ATP + L-glutamate(1-) → ADP + L-Glutamate 5-phosphate  (cytosol)
   Genes: 1176165.3.peg.1385

5. Glutamate-5-semialdehyde dehydrogenase, reversible
   L-Glutamate 5-phosphate + H+ + NADPH ⇌ L-Glutamate 5-semialdehyde + NADP+ + phosphate  (cytosol)
   Genes: 1176165.3.peg.1384

6. ornithine transacetylase, EC 2.3.1.35
   N(2)-acetyl-L-ornithine + L-glutamate(1-) ⇌ N-acetyl-L-glutamate(2-) + Ornithine  (cytosol)
   Genes: 1176165.3.peg.1021 or 1176165.3.peg.925

7. acetylglutamate kinase, EC 2.7.2.8
   N-acetyl-L-glutamate(2-) + ATP → N-acetyl-L-gamma-glutamyl phosphate(3-) + ADP  (cytosol)
   Genes: 1176165.3.peg.926

8. putative succinylornthine synthesis (hypothetical reaction)
   Ornithine + Succinate → H2O + N2-Succinyl-L-ornithine  (cytosol)

9. N-succinyl-L-ornithine transcarbamylase
   Carbamoyl phosphate + N2-Succinyl-L-ornithine → phosphate + N-succinyl-L-citrulline  (cytosol)

10. N-succinyl-L-citrulline desuccinylase (spontaneous)
   H2O + N-succinyl-L-citrulline → L-citrulline + H+ + Succinate  (cytosol)

11. agmatinase, EC 3.5.3.11
   agmatinium(2+) + H2O → Putrescine + Urea  (cytosol)
   Genes: g.25151.CDS.1970

12. L-Erythro-4-Hydroxyglutamate:2-Oxoglutarate Aminotransferase, EC 2.6.1.23
   2-Oxoglutarate + erythro-4-hydroxy-L-glutamate(1-) → 4-hydroxy-2-oxoglutarate(2-) + L-glutamate(1-)  (cytosol)
   Genes: g.25151.CDS.1701 or g.25151.CDS.168 or g.25151.CDS.1670 or g.25151.CDS.459

13. gamma-glutamyl-gamma aminobutyric acid dehydrogenase, EC 1.2.1.-
   gamma-glutamyl-gamma-butyraldehyde + H2O + NADP+ ⇌ gamma-glutamyl-gamma aminobutyric acid + 2 H+ + NADPH  (cytosol)
   Genes: g.25151.CDS.508

14. Gamma-glutamyl-gamma aminobutyric acid dehydrogenase, NAD
   gamma-glutamyl-gamma-butyraldehyde + H2O + NAD+ ⇌ gamma-glutamyl-gamma aminobutyric acid + 2 H+ + NADH  (cytosol)
   Genes: g.25151.CDS.508

15. L-ProlineNADP+ 5-oxidoreductase
   NADP+ + L-proline ⇌ 1-Pyrroline-5-carboxylate + 2 H+ + NADPH  (cytosol)
   Genes: 1176165.3.peg.579

16. L-ProlineNAD+ 5-Oxidoreductase, EC 1.5.1.2, 1.5.99.8
   NAD+ + L-proline → 1-Pyrroline-5-carboxylate + 2 H+ + NADH  (cytosol)
   Genes: g.25151.CDS.743

17. Proline Dehydrogenase, EC 1.5.-.-, 1.5.99.8
   FAD + L-proline → 1-Pyrroline-5-carboxylate + FADH2 + H+  (cytosol)
   Genes: g.25151.CDS.699

18. Proline dehydrogenase (trans-4-Hydroxy-L-proline)
   trans-4-hydroxy-L-proline + FAD ⇌ L-1-Pyrroline-3-hydroxy-5-carboxylate + FADH2 + H+  (cytosol)
   Genes: g.25151.CDS.699

Genes: g.25151.CDS.926, 1176165.3.peg.926, 1176165.3.peg.928, 1176165.3.peg.927, g.25151.CDS.1970, g.25151.CDS.1701, g.25151.CDS.168, g.25151.CDS.1670, g.25151.CDS.459, 1176165.3.peg.1384, g.25151.CDS.508, 1176165.3.peg.1385, 1176165.3.peg.1021, 1176165.3.peg.925, 1176165.3.peg.579, g.25151.CDS.743, g.25151.CDS.699

Subsystem: Arginine and proline metabolism